Exchange and demand reactions in Bacteroides uniformis ATCC 8492
Subsystem of EMBL GEMs Bacteroides uniformis ATCC 8492, a genome-scale metabolic model of Bacteroides uniformis ATCC 8492. It holds 148 reactions.

Boundary reactions, extracellular space, both ways: (S)-Propane-1,2-diol; D-Glucose; H2O; 2',3'-Cyclic UMP; Meso-2,6-Diaminoheptanedioate; H+; L-Leucine; 3'-AMP; 3'-cmp; 3'-GMP; 3-Methylbutanoic acid; 3'-UMP; 4-Hydroxybenzoate; L-Alanine; Chloride; L-Arabinose; 4-Aminobutanoate; Acetaldehyde; Acetate; Choline; Phosphate; Adenosine; Inosine; Ammonium; L-Malate; D-Alanyl-D-alanine; L-Asparagine; L-Cysteine; D-Alanine; L-Glutamine; Glycine; L-Arginine; Allantoin; AMP; Cys-Gly; Maltose; Maltotriose; Starch n=1200 repeat units (300 repeat units amylose, 900 repeat units amylopectin, corresponds to potatoe starch); Amylose (n=300 repeat units, alpha-1,4-glc); D Arabinose; L-Aspartate; Potassium; Cellobiose; Methanol; Butyrate (n-C4:0); Benzoate; Calcium; Cellulose (n=4 repeating units); Choline sulfate; Citrate; Magnesium; Mn2+; Co2+; Zinc; Succinate; Formate; CMP; CO2; Cu2+; O2; L-Glutamate; Cytidine; Deoxyadenosine; Deoxyinosine; Decanoate (n-C10:0); Deoxycytidine; Deoxyguanosine; Dihydroxyacetone; Deoxyribose; D-Serine; Deoxyuridine; Celluose (n=500 repeating units, beta-1,4 glc); Phosphoethanolamine KDO(2)-lipid (A); D-Galacturonate; Ethanolamine; Ethanesulfonate; Ethanol; H2; Fe2+; Enterochelin; Fe-enterobactin; D-Fructose; L-Fucose; Fumarate; Sn-Glycero-3-phosphoethanolamine; D-Galactose; Galactomannan(n=4 repeat units mannose, alpha-1,4 man); Galactomannan (n=600 repeat units mannose, alpha-1,4 man); Galactomannan(n=6 repeat units mannose, alpha-1,4 man); Galactitol; Glucomannan (n=4 repeat units, glc beta-1,4 man); Glucomannan (n=600 repeat units, glc beta-1,4 man); Glucomannan (n=6 repeat units, glc beta-1,4 man); D-Glucuronate; Beta-1,3/1,4-glucan (Barley, n=1500, Glc beta1->3,4 Glc); Beta-1,3/1,4-glucan (Barley, n=6, Glc beta1->3,4 Glc); Beta-1,3/1,4-glucan (Barley, n=4, Glc beta1->3,4 Glc); Glycolate; Glycogen (n=1500 repeat units) (glc alpha 1,4/6 glc); Glycerol; 4-Amino-4-deoxy-L-arabinose modified core oligosaccharide lipid A (G. metallireducens, variant 2); Guanosine; Guanine; Hydrogen sulfide; 4-Hydroxyphenylacetate; Hexanoate (n-C6:0); L-Isoleucine; Myo-Inositol; KDO(2)-lipid IV(A); Alpha L Arabinan; Lactose; L-Lactate; Laminaribiose; Laminarin (n=30 repeat units, beta -1,3 glc); L-Lyxose; Maltoheptaose; Mannotetraose; Undecaprenyl diphosphate; Nitrite; Nitrate; Uridine; Octanoate (n-C8:0); Phenylacetic acid; Propionate (n-C3:0); L-Prolinylglycine; Pullulan (n=1200 repeat units, alpha-1,4 and alph-1,6 bounds); Pyruvate; Sulfate; L-Valine; Raffinose; Spermidine; L-Rhamnose; Salmochelin-S4-Fe-III; Salmochelin-S4; D-Sorbitol; Sulfur; D-tartrate; Thymidine; Toluene; Undecaprenyl phosphate; Xanthosine 5'-phosphate; Xanthosine; Xylan (4 backbone units, 1 glcur side chain); Xylotriose; D-Xylose; Xylobiose.
Boundary reactions, cytosol, leaves the system: 4-Hydroxy-benzyl alcohol; (2R,4S)-2-methyl-2,3,3,4-tetrahydroxytetrahydrofuran.